L-arginine biosynthesis I (via L-ornithine) in Streptococcus gordonii str. Challis substr. CH1
Subsystem of Generated by homology with MetaCyc database (JunGeng/Microbiota-D3), a genome-scale metabolic model of Streptococcus gordonii str. Challis substr. CH1. It holds 4 reactions and 5 genes.

1. carbamoyl phosphate synthase;carbamoyl-phosphate synthetase;carbamoyl phosphate synthetase;glutamine-dependent carbamoyl-phosphate synthase;carbamoyl-phosphate synthase (glutamine-hydrolysing) (CARBPSYN-RXN), EC 6.3.5.5
   2 ATP + L-glutamine + hydrogencarbonate + H2O => 2 ADP + carbamoyl phosphate + L-glutamate + 2 H+ + phosphate  (system)
   Genes: WP_012000514.1 or WP_012000515.1
   Rhea 18634; KEGG R00575

2. L-ornithine carbamoyltransferase;ornithine carbamoyltransferase, catabolic (ORNCARBAMTRANSFER-RXN), EC 2.1.3.3
   carbamoyl phosphate + L-ornithine <=> L-citrulline + H+ + phosphate  (system)
   Genes: argF [WP_012130656.1]
   Rhea 19516; KEGG R01398

3. arginosuccinate synthetase;argininosuccinate synthase (ARGSUCCINSYN-RXN), EC 6.3.4.5
   ATP + L-aspartate + L-citrulline => AMP + L-arginino-succinate + diphosphate + H+  (system)
   Genes: WP_011999716.1
   Rhea 10932; KEGG R01954

4. argininosuccinate lyase;argininosuccinase (ARGSUCCINLYA-RXN), EC 4.3.2.1
   L-arginino-succinate <=> L-arginine + fumarate  (system)
   Genes: WP_011999717.1
   Rhea 24023; KEGG R01086